Galactose metabolism in Limosilactobacillus ingluviei
Subsystem of Limosilactobacillus_ingluviei_MAG_02__testmultiplegenomes.RAST.fbamodel (TheMEMOLab/SalmonMicrobialGenomeAtlas_SMGA), a genome-scale metabolic model of Limosilactobacillus ingluviei. It holds 10 reactions and 6 genes.
The model file names no subsystems; reactions are grouped by the subsystem or pathway that their identifiers have in BiGG, VMH, KEGG or MetaCyc, so a group may be only a fragment of its pathway.

reaction | equation | compartment | EC | gene rule | PMID
rxn00214_c0: UDPglucose 4-epimerase | UDP-glucose <-> UDP-galactose | cytosol_0 | 5.1.3.2 | Limosilactobacillus_ingluviei_MAG_02__testmultiplegenomes.RAST.CDS.1071 | -
rxn00701_c0: UDPglucose:alpha-D-galactose-1-phosphate uridylyltransferase | UDP-glucose + D-Galactose 1-phosphate <-> UDP-galactose + Glucose-1-phosphate | cytosol_0 | 2.7.7.12 | Limosilactobacillus_ingluviei_MAG_02__testmultiplegenomes.RAST.CDS.441 | -
rxn03504_c0: N-Acetyl-D-galactosamine 6-phosphate amidohydrolase | H2O + N-Acetyl-D-galactosamine 6-phosphate <-> Acetate + D-Galactosamine 6-phosphate | cytosol_0 | 3.5.1.25 | Limosilactobacillus_ingluviei_MAG_02__testmultiplegenomes.RAST.CDS.1156 | -
rxn02596_c0: a-galactosidase (stachyose) | H2O + Stachyose -> Galactose + Melitose | cytosol_0 | 3.2.1.22 | Limosilactobacillus_ingluviei_MAG_02__testmultiplegenomes.RAST.CDS.443 | -
rxn00817_c0: melibiose galactohydrolase | H2O + Melibiose <-> D-Glucose + Galactose | cytosol_0 | 3.2.1.22 | Limosilactobacillus_ingluviei_MAG_02__testmultiplegenomes.RAST.CDS.443 | -
rxn00808_c0: ATP:D-galactose 1-phosphotransferase | ATP + Galactose -> ADP + H+ + D-Galactose 1-phosphate | cytosol_0 | 2.7.1.6 | Limosilactobacillus_ingluviei_MAG_02__testmultiplegenomes.RAST.CDS.440 | -
rxn00355_c0: UTP alpha D galactose 1 phosphate uridylyltransferase | UTP + D-Galactose 1-phosphate -> PPi + UDP-galactose | cytosol_0 | 2.7.7.10 | Limosilactobacillus_ingluviei_MAG_02__testmultiplegenomes.RAST.CDS.441 | -
rxn00818_c0: Raffinose galactohydrolase | H2O + Melitose -> Sucrose + Galactose | cytosol_0 | 3.2.1.22 | Limosilactobacillus_ingluviei_MAG_02__testmultiplegenomes.RAST.CDS.443 | -
rxn00575_c0: sucrose glucohydrolase | H2O + Sucrose -> D-Glucose + D-Fructose | cytosol_0 | 3.2.1.10, 3.2.1.20, 3.2.1.48 | Limosilactobacillus_ingluviei_MAG_02__testmultiplegenomes.RAST.CDS.1037 | -
rxn03838_c0: rxn03838 | H2O + Manninotriose -> Galactose + Melibiose | cytosol_0 | 3.2.1.22 | Limosilactobacillus_ingluviei_MAG_02__testmultiplegenomes.RAST.CDS.443 | -